Fluorobenzoate degradation in Clostridioides difficile M68
Subsystem of 699037.5 (emmamglass/PATHGENN), a genome-scale metabolic model of Clostridioides difficile M68. It holds 3 reactions and 3 genes.
The model file names no subsystems; reactions are grouped by the subsystem or pathway that their identifiers have in BiGG, VMH, KEGG or MetaCyc, so a group may be only a fragment of its pathway.
Identifiers like mgy:MGMSRv2__3679 are KEGG genes, often of other species, which seem to stand in for this genome's matching genes.

reaction | equation | compartment | EC | gene rule | PMID
rxn07908_c: 5-fluoromuconolactone lactonohydrolase | 5-Fluoromuconolactone + H2O <-> F- + 2 H+ + Maleylacetate | cytosol | 3.1.1.45 | mgy:MGMSRv2__3679 or pla:Plav_2252 | -
rxn07909_c: 4-fluoromuconolactone lactonohydrolase | 4-Fluoromuconolactone + H2O <-> 2 H+ + F- + Maleylacetate | cytosol | 3.1.1.45 | mgy:MGMSRv2__3679 or pla:Plav_2252 | -
rxn07904_c: 4-fluoromuconolactone lyase (decyclizing) | 4-Fluoromuconolactone -> 3-Fluoro-cis,cis-muconate + H+ | cytosol | 5.5.1.1 | psuu:Psuf_018500 | -

Genes: mgy:MGMSRv2__3679, pla:Plav_2252, psuu:Psuf_018500